Phenylpropanoid biosynthesis in Neisseria sicca
Subsystem of 490.6 (emmamglass/PATHGENN), a genome-scale metabolic model of Neisseria sicca. It holds 4 reactions and 5 genes.
The model file names no subsystems; reactions are grouped by the subsystem or pathway that their identifiers have in BiGG, VMH, KEGG or MetaCyc, so a group may be only a fragment of its pathway.
Gene identifiers with a prefix, such as lxy:O159_27230, appear to be sequence matches in KEGG and can belong to other species.

reaction | equation | compartment | EC | gene rule | PMID
Beta-D-Glucosyl-2-Coumarinate Glucohydrolase | beta-D-Glucosyl-2-coumarinate + H2O <=> 2-Coumarinate + beta-D-Glucose | cytosol | 3.2.1.21 | lxy:O159_27230 or now:GBF35_11770 | -
S-Adenosyl-L-Methionine:Caffeoyl-Coa 3-O-Methyltransferase | 5-Hydroxyferuloyl-CoA + S-Adenosyl-L-methionine <=> Sinapoyl-CoA + S-Adenosyl-homocysteine + H+ | cytosol | 2.1.1.104 | npu:Npun_R3683 or opr:Ocepr_0065 | -
phenylacrylic acid decarboxylase | 4-Coumarate + H+ => 4-Vinylphenol + CO2 | cytosol | 4.1.1.- | nsi:A6J88_00295 | -
rxn02415 | Caffeate + H+ => 3,4-Dihydroxystyrene + CO2 | cytosol | 4.1.1.- | nsi:A6J88_00295 | -

Genes: lxy:O159_27230, now:GBF35_11770, npu:Npun_R3683, opr:Ocepr_0065, nsi:A6J88_00295